One subsystem of ArabidopsisCoreModel (emilpaulitz/PCM), a genome-scale metabolic model of Arabidopsis thaliana: 177 reactions.

1. Export fatty acid precursor
   Malonyl-acyl-carrier-protein -> H+ + Acyl-carrier protein  (chloroplast)

Boundary reactions, cytosol, leaves the system: O2; L-Alanine; L-Arginine; L-Asparagine; L-Aspartate; L-Cysteine; L-Glutamine; L-Glutamate; Glycine; L-Histidine; L-Isoleucine; L-Leucine; L-Lysine; L-Methionine; L-Phenylalanine; L-Proline; L-Serine; L-Threonine; L-Tryptophan; L-Tyrosine; L-Valine; D-Glucose; D-Fructose; Sucrose; Cellulose, 3 repeat units; Maltose; Trehalose.

Boundary reactions, chloroplast, leaves the system: L-Alanine; L-Arginine; L-Asparagine; L-Aspartate; L-Cysteine; L-Glutamine; L-Glutamate; Glycine; L-Histidine; L-Isoleucine; L-Leucine; L-Lysine; L-Methionine; L-Phenylalanine; L-Proline; L-Serine; L-Threonine; L-Tryptophan; L-Tyrosine; L-Valine; Starch, X+3 glucose units.

Boundary reactions, mitochondrion, leaves the system: L-Alanine; L-Arginine; L-Asparagine; L-Aspartate; L-Cysteine; L-Glutamine; L-Glutamate; Glycine; L-Histidine; L-Isoleucine; L-Leucine; L-Lysine; L-Methionine; L-Phenylalanine; L-Proline; L-Serine; L-Threonine; L-Tryptophan; L-Tyrosine; L-Valine.

Boundary reactions, peroxisome, leaves the system: L-Alanine; L-Arginine; L-Asparagine; L-Aspartate; L-Cysteine; L-Glutamine; L-Glutamate; Glycine; L-Histidine; L-Isoleucine; L-Leucine; L-Lysine; L-Methionine; L-Phenylalanine; L-Proline; L-Serine; L-Threonine; L-Tryptophan; L-Tyrosine; L-Valine.

Boundary reactions, cytosol, closed by default: O2; L-Alanine; L-Arginine; L-Asparagine; L-Aspartate; L-Cysteine; L-Glutamine; L-Glutamate; Glycine; L-Histidine; L-Isoleucine; L-Leucine; L-Lysine; L-Methionine; L-Phenylalanine; L-Proline; L-Serine; L-Threonine; L-Tryptophan; L-Tyrosine; L-Valine; D-Glucose; D-Fructose; Sucrose; Cellulose, 3 repeat units; Maltose; Trehalose.

Boundary reactions, chloroplast, closed by default: L-Alanine; L-Arginine; L-Asparagine; L-Aspartate; L-Cysteine; L-Glutamine; L-Glutamate; Glycine; L-Histidine; L-Isoleucine; L-Leucine; L-Lysine; L-Methionine; L-Phenylalanine; L-Proline; L-Serine; L-Threonine; L-Tryptophan; L-Tyrosine; L-Valine; Starch, X+3 glucose units.

Boundary reactions, mitochondrion, closed by default: L-Alanine; L-Arginine; L-Asparagine; L-Aspartate; L-Cysteine; L-Glutamine; L-Glutamate; Glycine; L-Histidine; L-Isoleucine; L-Leucine; L-Lysine; L-Methionine; L-Phenylalanine; L-Proline; L-Serine; L-Threonine; L-Tryptophan; L-Tyrosine; L-Valine.

Boundary reactions, peroxisome, closed by default: L-Alanine; L-Arginine; L-Asparagine; L-Aspartate; L-Cysteine; L-Glutamine; L-Glutamate; Glycine; L-Histidine; L-Isoleucine; L-Leucine; L-Lysine; L-Methionine; L-Phenylalanine; L-Proline; L-Serine; L-Threonine; L-Tryptophan; L-Tyrosine; L-Valine.

Subsystem: export